Path2Models BMID000000141723: Lysine biosynthesis
Organism: Neisseria gonorrhoeae (strain NCCP11945)
16 reactions and 26 genes.
The model assigns no subsystems; reactions are grouped by the KEGG pathway of their KEGG reaction, so a group may be only a fragment of its pathway. Arrows are two-way because the pipeline did not curate directions.

- ATP + L-aspartate(1-) <-> 4-phosphonato-L-aspartic acid(2-) + ADP in the intracellular. ATP:L-aspartate 4-phosphotransferase (EC 2.7.2.4), encoded by NGK_0840 or MetaCyc_GJ73_862_MONOMER.
- H(+) + 4-phosphonato-L-aspartic acid(2-) + NADPH <-> L-aspartate 4-semialdehyde + NADP(+) + phosphate in the intracellular. L-Aspartate-4-semialdehyde:NADP+ oxidoreductase (phosphorylating) (EC 1.2.1.11), encoded by NGK_2243 or MetaCyc_GJ73_2295_MONOMER.
- H(+) + NADH(2-) + L-aspartate 4-semialdehyde <-> L-homoserine zwitterion + NAD(+) in the intracellular. L-Homoserine:NAD+ oxidoreductase (EC 1.1.1.3), encoded by NGK_1097.
- H(+) + L-aspartate 4-semialdehyde + NADPH <-> L-homoserine zwitterion + NADP(+) in the intracellular. L-homoserine:NADP+ oxidoreductase (EC 1.1.1.3), encoded by NGK_1097 or MetaCyc_GJ73_1121_MONOMER.
- H(+) + NADPH + (S)-2,3-dihydrodipicolinate <-> (S)-2,3,4,5-tetrahydrodipicolinate(2-) + NADP(+) in the intracellular. 2,3,4,5-Tetrahydrodipicolinate:NADP+ oxidoreductase (EC 1.3.1.26), encoded by NGK_2493.
- H(+) + NADH(2-) + (S)-2,3-dihydrodipicolinate <-> (S)-2,3,4,5-tetrahydrodipicolinate(2-) + NAD(+) in the intracellular. 2,3,4,5-Tetrahydrodipicolinate:NAD+ oxidoreductase (EC 1.3.1.26), encoded by NGK_2493.
- H2O + (S)-2,3,4,5-tetrahydrodipicolinate(2-) + succinyl-CoA(5-) <-> CoA + L-2-succinylamino-6-oxoheptanedioate(3-) in the intracellular. Succinyl-CoA:2,3,4,5-tetrahydropyridine-2,6-dicarboxylate N-succinyltransferase (EC 2.3.1.117), encoded by NGK_2054.
- L-2-succinylamino-6-oxoheptanedioate(3-) + L-glutamate <-> N-(3-carboxylatopropionyl)-LL-2,6-diaminopimelate(2-) + 2-oxoglutarate in the intracellular. N-Succinyl-L-2,6-diaminoheptanedioate:2-oxoglutarate amino-transferase (EC 2.6.1.17), encoded by NGK_0632 or NGK_1267 or MetaCyc_GJ73_649_MONOMER or MetaCyc_GJ73_1291_MONOMER.
- succinate(2-) + (2S,6S)-2,6-diaminopimelic acid dizwitterion <-> N-(3-carboxylatopropionyl)-LL-2,6-diaminopimelate(2-) + H2O in the intracellular. N-Succinyl-LL-2,6-diaminoheptanedioate amidohydrolase (EC 3.5.1.18), encoded by NGK_0798 or MetaCyc_GJ73_819_MONOMER.
- H(+) + H2O + (S)-2,3,4,5-tetrahydrodipicolinate(2-) <-> (S)-2-amino-6-oxopimelate in the intracellular. R04336 (EC 3.5.99.-), no gene assigned.
- pyruvate + L-aspartate 4-semialdehyde <-> H(+) + H2O + (4S)-4-hydroxy-2,3,4,5-tetrahydro-(2S)-dipicolinate in the intracellular. L-aspartate-4-semialdehyde hydro-lyase [adding pyruvate and cyclizing; (2S,4S)-4-hydroxy-2,3,4,5-tetrahydrodipicolinate-forming] (EC 4.3.3.-, 4.3.3.7), encoded by NGK_0851 or MetaCyc_GJ73_873_MONOMER.
- H(+) + UDP-N-acetylmuramoyl-L-alanyl-D-glutamyl-6-carboxy-L-lysyl-D-alanyl-D-alanine + ADP + phosphate <-> UDP-N-acetylmuramoyl-L-alanyl-D-gamma-glutamyl-meso-2,6-diaminoheptanedioate(4-) + ATP + D-alanyl-D-alanine in the intracellular. UDP-N-acetylmuramoyl-L-alanyl-D-glutamyl-meso-2,6-diaminoheptanedioate:D-alanyl-D-alanine ligase(ADP-forming) (EC 6.3.2.10, 6.3.2.15), encoded by NGK_1829 or MetaCyc_GJ73_1861_MONOMER.
- H(+) + UDP-N-acetylmuramoyl-L-alanyl-D-gamma-glutamyl-meso-2,6-diaminoheptanedioate(4-) + ADP + phosphate <-> ATP + meso-2,6-diaminopimelic acid dizwitterion + UDP-N-acetylmuramoyl-L-alanyl-D-glutamate(4-) in the intracellular. UDP-N-acetylmuramoyl-L-alanyl-D-glutamate:(L)-meso-2,6-diaminoheptanedioate gamma-ligase (ADP-forming) (EC 6.3.2.13), encoded by NGK_1831 or MetaCyc_GJ73_1864_MONOMER.
- (2S,6S)-2,6-diaminopimelic acid dizwitterion <-> meso-2,6-diaminopimelic acid dizwitterion in the intracellular. LL-2,6-Diaminoheptanedioate 2-epimerase (EC 5.1.1.7), encoded by NGK_0492 or MetaCyc_GJ73_506_MONOMER.
- H(+) + meso-2,6-diaminopimelic acid dizwitterion <-> CO(2) + L-lysinium(1+) in the intracellular. meso-2,6-diaminoheptanedioate carboxy-lyase (L-lysine-forming) (EC 4.1.1.20), encoded by NGK_2564 or MetaCyc_GJ73_2637_MONOMER.
- H2O + but-1-ene-1,2,4-tricarboxylate <-> (2R)-homocitrate in the intracellular. 2-Hydroxybutane-1,2,4-tricarboxylate hydro-lyase (EC 4.2.1.114, 4.2.1.36, 4.2.1.79), encoded by NGK_1810 or NGK_1811.

Genes: NGK_0840, MetaCyc_GJ73_862_MONOMER, NGK_2243, MetaCyc_GJ73_2295_MONOMER, NGK_1097, MetaCyc_GJ73_1121_MONOMER, NGK_1829, MetaCyc_GJ73_1861_MONOMER, NGK_0851, MetaCyc_GJ73_873_MONOMER, NGK_2493, NGK_2054, NGK_0632, NGK_1267, MetaCyc_GJ73_649_MONOMER, MetaCyc_GJ73_1291_MONOMER, NGK_0798, MetaCyc_GJ73_819_MONOMER, NGK_0492, MetaCyc_GJ73_506_MONOMER, NGK_2564, MetaCyc_GJ73_2637_MONOMER, NGK_1831, MetaCyc_GJ73_1864_MONOMER, NGK_1810, NGK_1811